One subsystem of SGB_006 (petemeng/metagenomics-best-practices), a genome-scale metabolic model of an organism or community that the file does not name: 6 reactions and 4 genes.

1. alanine racemase, EC 5.1.1.10, 5.1.1.1
   L-Alanine <=> D-Alanine  (cytosol)
   Genes: SGB_006__k141_34808_3 or SGB_006__k141_43602_2 or SGB_006__k141_53070_2 or SGB_006__k141_57235_3

2. glutamine racemase, EC 5.1.1.10, 5.1.1.1
   L-Glutamine <=> D-Glutamine  (cytosol)
   Genes: SGB_006__k141_34808_3 or SGB_006__k141_43602_2 or SGB_006__k141_53070_2 or SGB_006__k141_57235_3

3. serine racemase, EC 5.1.1.10, 5.1.1.1
   L-Serine <=> D-Serine  (cytosol)
   Genes: SGB_006__k141_34808_3 or SGB_006__k141_43602_2 or SGB_006__k141_53070_2 or SGB_006__k141_57235_3

4. ornithine racemase, EC 5.1.1.10, 5.1.1.1
   Ornithine <=> D-Ornithine  (cytosol)
   Genes: SGB_006__k141_34808_3 or SGB_006__k141_43602_2 or SGB_006__k141_53070_2 or SGB_006__k141_57235_3

5. 2-Amino-3-mercaptopropionic acid racemase, EC 5.1.1.10, 5.1.1.1
   L-Cysteine <=> D-Cysteine  (cytosol)
   Genes: SGB_006__k141_34808_3 or SGB_006__k141_43602_2 or SGB_006__k141_53070_2 or SGB_006__k141_57235_3

6. amino-acid racemase, EC 5.1.1.10, 5.1.1.1
   L-Amino acid <=> D-Amino acid  (cytosol)
   Genes: SGB_006__k141_34808_3 or SGB_006__k141_43602_2 or SGB_006__k141_53070_2 or SGB_006__k141_57235_3

Subsystem: L-alanine degradation I